Cardiolipin Biosynthesis CL(12:0/13:0/13:0/16:0) (SMP0263847)

Organism: Mus musculus
Category: Metabolite Pathway / Metabolic

Summary
Cardiolipin (CL) is an important component of the inner mitochondrial membrane where it constitutes about 20% of the total lipid composition. It is essential for the optimal function of numerous enzymes that are involved in mitochondrial energy metabolism (Wikipedia). Cardiolipin biosynthesis occurs mainly in the mitochondria, but there also exists an alternative synthesis route for CDP-diacylglycerol that takes place in the endoplasmic reticulum. This second route may supplement this pathway. All membrane-localized enzymes are coloured dark green in the image. First, dihydroxyacetone phosphate (or glycerone phosphate) from glycolysis is used by the cytosolic enzyme glycerol-3-phosphate dehydrogenase [NAD(+)] to synthesize sn-glycerol 3-phosphate. Second, the mitochondrial outer membrane enzyme glycerol-3-phosphate acyltransferase esterifies an acyl-group to the sn-1 position of sn-glycerol 3-phosphate to form 1-acyl-sn-glycerol 3-phosphate (lysophosphatidic acid or LPA). Third, the enzyme 1-acyl-sn-glycerol-3-phosphate acyltransferase converts LPA into phosphatidic acid (PA or 1,2-diacyl-sn-glycerol 3-phosphate) by esterifying an acyl-group to the sn-2 position of the glycerol backbone. PA is then transferred to the inner mitochondrial membrane to continue cardiolipin synthesis. Fourth, magnesium-dependent phosphatidate cytidylyltransferase catalyzes the conversion of PA into CDP-diacylglycerol. Fifth, CDP-diacylglycerol--glycerol-3-phosphate 3-phosphatidyltransferase synthesizes phosphatidylglycerophosphate (PGP). Sixth, phosphatidylglycerophosphatase and protein-tyrosine phosphatase dephosphorylates PGP to form phosphatidylglycerol (PG). Last, cardiolipin synthase catalyzes the synthesis of cardiolipin by transferring a phosphatidyl group from a second CDP-diacylglycerol to PG. It requires a divalent metal cation cofactor.

References
PMID 3027100, PMID 3755721, PMID 3015943, PMID 1721057, PMID 16682971, PMID 16141072